AGORA2 Ruminococcaceae nov ERR1022452: genome-scale metabolic model of Ruminococcaceae nov ERR1022452 (version 2.01)
AGORA2 reconstructs the metabolism of human-associated microbes: drafts from KBase/ModelSEED refined with the DEMETER pipeline (Heinken et al. 2023, PMID 36658342).

The model has 890 reactions, 870 metabolites and 530 genes. Metabolites by compartment: cytosol 774, extracellular space 96.

Subsystems (reactions, genes):
- Glycerophospholipid metabolism: 157, 13
- Exchange/demand reaction: 103, 109
- Transport, extracellular: 95, 57
- Fatty acid synthesis: 76, 5
- Nucleotide interconversion: 33, 22
- Cell wall biosynthesis: 27, 18
- Vitamin B12 metabolism: 22, 13
- Glycolysis/gluconeogenesis: 22, 20
- Valine, leucine, and isoleucine metabolism: 21, 11
- Peptide metabolism: 18, 2
- NAD metabolism: 17, 12
- Folate metabolism: 15, 8
- Pyruvate metabolism: 14, 14
- Arginine and proline metabolism: 13, 14
- Ubiquinone and other terpenoid-quinone biosynthesis: 13, 0
- Pyrimidine synthesis: 12, 22
- Purine synthesis: 11, 10
- Methionine and cysteine metabolism: 11, 13
- Starch and sucrose metabolism: 11, 11
- Glycine, serine, alanine, and threonine metabolism: 11, 10
- Pentose phosphate pathway: 11, 13
- Histidine metabolism: 10, 12
- Terpenoid backbone biosynthesis: 10, 7
- Phenylalanine metabolism: 10, 12
- Aminosugar metabolism: 9, 9
- Tryptophan metabolism: 8, 6
- Vitamin B6 metabolism: 7, 6
- Purine catabolism: 7, 4
- Citric acid cycle: 7, 8
- CoA synthesis: 7, 6
- Fructose and mannose metabolism: 7, 12
- Pyrimidine catabolism: 6, 5
- Cholesterol metabolism: 6, 2
- Lysine metabolism: 5, 5
- Urea cycle: 5, 4
- Alanine and aspartate metabolism: 5, 5
- Plant polysaccharide degradation: 5, 6
- Reactions with no subsystem: 5, 8
- Vitamin B2 metabolism: 5, 4
- Galactose metabolism: 5, 10
- Glutamate metabolism: 5, 6
- Nucleotide salvage pathway: 4, 4
- Butanoate metabolism: 3, 2
- Fatty acid oxidation: 3, 3
- Pentose and glucuronate interconversions: 3, 4
- Unassigned: 3, 3
- Tyrosine metabolism: 3, 6
- Glutathione metabolism: 2, 2
- Nucleotide sugar metabolism: 2, 2
- Lipopolysaccharide biosynthesis: 2, 2
- Propanoate metabolism: 2, 3
- ROS detoxification: 2, 3
- Thiamine metabolism: 2, 4
- Aminobenzoate degradation: 1, 1
- Biotin metabolism: 1, 3
- Benzoate degradation: 1, 2
- Methane metabolism: 1, 3
- Heme synthesis: 1, 1
- tRNA Charging: 1, 1
- Tetrahydrobiopterin metabolism: 1, 1
- Biosynthesis of siderophore group nonribosomal peptides: 1, 2
- Glyoxylate and dicarboxylate metabolism: 1, 1
- Oxidative phosphorylation: 1, 1
- Naphthalene degradation: 1, 1
- Sulfur metabolism: 1, 1